Enterobacter_6 (cgj-tang/MAMBO_MCMC_run): Pyruvate metabolism
Organism: an organism or community that the file does not name
14 reactions and 21 genes.
The model file names no subsystems; reactions are grouped by the subsystem or pathway that their identifiers have in BiGG, VMH, KEGG or MetaCyc, so a group may be only a fragment of its pathway.

1. S Lactoylglutathione methylglyoxal lyase isomerizing (rxn01834_c0), EC 4.4.1.5
   (R)-S-Lactoylglutathione ⇌ GSH + 2-Oxopropanal  (cytosol_0)
   Genes: kb|g.3092.peg.1985

2. (S)-lactaldehyde:NAD+ oxidoreductase (rxn01053_c0), EC 1.2.1.-, 1.2.1.21, 1.2.1.22
   H2O + NAD + L-Lactaldehyde ⇌ NADH + 2 H+ + L-Lactate  (cytosol_0)
   Genes: (kb|g.3092.peg.4638) or (kb|g.3092.peg.4251)

3. (S)-Lactate:ferricytochrome-c 2-oxidoreductase (rxn00145_c0), EC 1.1.2.3
   2 Cytochrome c3+ + L-Lactate ⇌ Pyruvate + 2 H+ + 2 Cytochrome c2+  (cytosol_0)
   Genes: kb|g.3092.peg.3629

4. Acetyl-CoA:formate C-acetyltransferase (rxn00157_c0), EC 2.3.1.54
   Acetyl-CoA + Formate ⇌ CoA + Pyruvate  (cytosol_0)
   Genes: ((kb|g.3092.peg.4705) or (kb|g.3092.peg.2351) or (kb|g.3092.peg.2604) or (kb|g.3092.peg.3032)) or ((kb|g.3092.peg.2007) or (kb|g.3092.peg.2556))

5. Lactate ferricytochrome c 2 oxidoreductase (rxn00146_c0), EC 1.1.2.4
   2 Cytochrome c3+ + D-Lactate ⇌ Pyruvate + 2 H+ + 2 Cytochrome c2+  (cytosol_0)
   Genes: (kb|g.3092.peg.1666) or (kb|g.3092.peg.2281)

6. ATP:pyruvate,water phosphotransferase (rxn00147_c0), EC 2.7.9.2
   H2O + ATP + Pyruvate → Phosphate + AMP + Phosphoenolpyruvate + H+  (cytosol_0)
   Genes: kb|g.3092.peg.1593

7. Orthophosphate:oxaloacetate carboxyl-lyase (phosphorylating) (rxn00251_c0), EC 4.1.1.31
   Phosphate + Oxaloacetate + 2 H+ ⇌ H2O + CO2 + Phosphoenolpyruvate  (cytosol_0)
   Genes: kb|g.3092.peg.4708

8. Lactate NAD oxidoreductase (rxn00500_c0), EC 1.1.1.28
   NAD + D-Lactate ⇌ NADH + Pyruvate + H+  (cytosol_0)
   Genes: (kb|g.3092.peg.1666) or (kb|g.3092.peg.2281)

9. L-Malate glyoxylate-lyase (CoA-acetylating) (rxn00330_c0), EC 2.3.3.9, 4.1.3.2
   H2O + Acetyl-CoA + Glyoxalate → CoA + H+ + L-Malate  (cytosol_0)
   Genes: kb|g.3092.peg.4730

10. (S)-Malate:NADP+ oxidoreductase(oxaloacetate-decarboxylating) (rxn00161_c0), EC 1.1.1.40
   NADP + L-Malate → NADPH + CO2 + Pyruvate  (cytosol_0)
   Genes: kb|g.3092.peg.3773

11. (S)-Malate:NADP+ oxidoreductase(oxaloacetate-decarboxylating) (rxn00159_c0), EC 1.1.1.38, 1.1.1.39
   NAD + L-Malate → NADH + CO2 + Pyruvate  (cytosol_0)
   Genes: (kb|g.3092.peg.1203) or (kb|g.3092.peg.1475)

12. (S)-Malate:(acceptor) oxidoreductase (rxn00935_c0), EC 1.1.5.4
   FAD + L-Malate ⇌ Oxaloacetate + FADH2  (cytosol_0)
   Genes: kb|g.3092.peg.2981

13. S-(2-Hydroxyacyl)glutathione hydrolase (rxn01274_c0), EC 3.1.2.6
   H2O + (R)-S-Lactoylglutathione → GSH + H+ + D-Lactate  (cytosol_0)
   Genes: kb|g.3092.peg.614

14. Acetyl phosphate phosphohydrolase (rxn00227_c0), EC 3.6.1.7
   H2O + Acetylphosphate → Phosphate + Acetate + 2 H+  (cytosol_0)
   Genes: kb|g.3092.peg.2645

Genes: kb|g.3092.peg.1985, kb|g.3092.peg.4638, kb|g.3092.peg.4251, kb|g.3092.peg.4705, kb|g.3092.peg.2351, kb|g.3092.peg.2604, kb|g.3092.peg.3032, kb|g.3092.peg.2007, kb|g.3092.peg.2556, kb|g.3092.peg.4730, kb|g.3092.peg.614, kb|g.3092.peg.3773, kb|g.3092.peg.4708, kb|g.3092.peg.2645, kb|g.3092.peg.1666, kb|g.3092.peg.2281, kb|g.3092.peg.1593, kb|g.3092.peg.3629, kb|g.3092.peg.1203, kb|g.3092.peg.1475, kb|g.3092.peg.2981